MetaCyc:L-glutamate biosynthesis V in an organism or community that the file does not name
Subsystem of Model Exported from COBRA Toolbox (emilpaulitz/PCM), a genome-scale metabolic model of an organism or community that the file does not name. It holds 3 reactions and 3 genes.

1. L-glutamate:ferredoxin oxidoreductase (transaminating) (R00021_EXP_1), EC 1.4.7.1
   alpha-Ketoglutarate, 2-Oxoglutarate + Glutamine + 2 H+, proton + 2 Reduced ferredoxin -> 2 Glutamate + 2 Oxidized ferredoxin  (chloroplast)
   Genes: ATTsu_0_2G40330

2. L-glutamate:ferredoxin oxidoreductase (transaminating) (R00021_EXP_2), EC 1.4.7.1
   alpha-Ketoglutarate, 2-Oxoglutarate + Glutamine + 2 H+, proton + 2 Reduced ferredoxin -> 2 Glutamate + 2 Oxidized ferredoxin  (chloroplast)
   Genes: ATTsu_0_5G13070

3. L-glutamate:ferredoxin oxidoreductase (transaminating) (R00021_EXP_3), EC 1.4.7.1
   alpha-Ketoglutarate, 2-Oxoglutarate + Glutamine + 2 H+, proton + 2 Reduced ferredoxin -> 2 Glutamate + 2 Oxidized ferredoxin  (chloroplast)
   Genes: ATTsu_0_5G52420

Genes: ATTsu_0_2G40330, ATTsu_0_5G13070, ATTsu_0_5G52420